NCI_H226 (SysBioChalmers/EnzymeConstrained_humanModels): Vitamin E metabolism
Organism: Homo sapiens
29 reactions and 28 genes.

- alpha-tocotrienol + H+ + NADPH + O2 -> 13-hydroxy-alpha-tocotrienol + H2O + NADP+ in the cytosol. HMR_6426 (EC 1.14.13.30), encoded by CYP4F11. PMID 11997390, 10191290, 12368403.
- 13-hydroxy-alpha-tocotrienol + H+ + 2 NADPH + 2 O2 -> 13-carboxy-alpha-tocotrienol + 3 H2O + 2 NADP+ in the cytosol. HMR_6428 (EC 1.14.13.30), encoded by CYP4F11. PMID 10191290, 11997390, 12368403.
- 13-carboxy-alpha-tocotrienol + ATP + CoA + 2 H2O + NAD+ -> 11-carboxy-alpha-tocotrienol + AMP + 2 H+ + NADH + PPi + propanoyl-CoA in the mitochondria. HMR_6432 (EC 1.1.1.35, 1.3.3.6, 2.3.1.154, 2.3.1.16, 3.1.2.2, 4.2.1.17, 5.1.99.4, 6.2.1.-), encoded by ACAA1 or HSD17B10 or HADHA or ACOX3 or ACOT7 or ACOT8 or ACOT2 or ECHS1 or SLC27A1 or HSD17B4 or HADHB or HADH or SLC27A3 or AASDH or ACOX1 or ACSF2 or SLC27A4 or ACAA2 or ACSF3 or ACOT1 or AMACR.
- 11-carboxy-alpha-tocotrienol + ATP + CoA + 2 H2O + NAD+ + O2 -> 9-carboxy-alpha-tocotrienol + acetyl-CoA + AMP + 2 H+ + H2O2 + NADH + PPi in the mitochondria. HMR_6433 (EC 1.1.1.35, 1.3.1.34, 1.3.3.6, 2.3.1.16, 3.1.2.2, 3.1.2.27, 4.2.1.17, 5.1.99.4, 5.3.3.8, 6.2.1.-), encoded by ACAA1 or HSD17B10 or HADHA or ACOX3 or ACOT7 or ACOT8 or DECR1 or ACOT2 or ECHS1 or SLC27A1 or HSD17B4 or HADHB or HADH or SLC27A3 or AASDH or ACOX1 or ACSF2 or SLC27A4 or ACAA2 or ECI1 or ACSF3 or ACOT1 or ECI2 or AMACR or DECR2.
- 9-carboxy-alpha-tocotrienol + ATP + CoA + 2 H2O + NAD+ -> 7-carboxy-alpha-tocotrienol + AMP + 2 H+ + NADH + PPi + propanoyl-CoA in the mitochondria. HMR_6434, no gene assigned.
- 7-carboxy-alpha-tocotrienol + ATP + CoA + 2 H2O + O2 -> 5-carboxy-alpha-chromanol + acetyl-CoA + AMP + H+ + H2O2 + PPi in the mitochondria. HMR_6435 (EC 1.1.1.35, 1.3.1.34, 1.3.3.6, 2.3.1.16, 3.1.2.2, 3.1.2.27, 4.2.1.17, 5.1.99.4, 5.3.3.8, 6.2.1.-), encoded by ACAA1 or HSD17B10 or HADHA or ACOX3 or ACOT7 or ACOT8 or DECR1 or ACOT2 or ECHS1 or SLC27A1 or HSD17B4 or HADHB or HADH or SLC27A3 or AASDH or ACOX1 or ACSF2 or SLC27A4 or ACAA2 or ECI1 or ACSF3 or ACOT1 or ECI2 or AMACR or DECR2.
- 5-carboxy-alpha-chromanol + ATP + CoA + 2 H2O + NAD+ + O2 -> 3-carboxy-alpha-chromanol + AMP + 2 H+ + H2O2 + NADH + PPi + propanoyl-CoA in the mitochondria. HMR_6436 (EC 1.1.1.35, 1.3.3.6, 2.3.1.154, 2.3.1.16, 3.1.2.2, 4.2.1.17, 5.1.99.4, 6.2.1.-), encoded by ACAA1 or HSD17B10 or HADHA or ACOX3 or ACOT7 or ACOT8 or ACOT2 or ECHS1 or SLC27A1 or HSD17B4 or HADHB or HADH or SLC27A3 or AASDH or ACOX1 or ACSF2 or SLC27A4 or ACAA2 or ACSF3 or ACOT1 or AMACR.
- gamma-tocotrienol + H+ + NADPH + O2 -> 13-hydroxy-gamma-tocotrienol + H2O + NADP+ in the cytosol. HMR_6441 (EC 1.14.13.30), encoded by CYP4F11. PMID 11997390, 10191290, 12368403.
- 13-hydroxy-gamma-tocotrienol + H+ + 2 NADPH + 2 O2 -> 13-carboxy-gamma-tocotrienol + 3 H2O + 2 NADP+ in the cytosol. HMR_6443 (EC 1.14.13.30), encoded by CYP4F11. PMID 11997390, 10191290, 12368403.
- 13-carboxy-gamma-tocotrienol + ATP + CoA + 2 H2O + NAD+ -> 11-carboxy-gamma-tocotrienol + AMP + 2 H+ + NADH + PPi + propanoyl-CoA in the mitochondria. HMR_6447, no gene assigned.
- 11-carboxy-gamma-tocotrienol + ATP + CoA + 2 H2O + NAD+ + O2 -> 9-carboxy-gamma-tocotrienol + acetyl-CoA + AMP + 2 H+ + H2O2 + NADH + PPi in the mitochondria. HMR_6448 (EC 1.1.1.35, 1.3.1.34, 1.3.3.6, 2.3.1.16, 3.1.2.2, 3.1.2.27, 4.2.1.17, 5.1.99.4, 5.3.3.8, 6.2.1.-), encoded by ACAA1 or HSD17B10 or HADHA or ACOX3 or ACOT7 or ACOT8 or DECR1 or ACOT2 or ECHS1 or SLC27A1 or HSD17B4 or HADHB or HADH or SLC27A3 or AASDH or ACOX1 or ACSF2 or SLC27A4 or ACAA2 or ECI1 or ACSF3 or ACOT1 or ECI2 or AMACR or DECR2.
- 9-carboxy-gamma-tocotrienol + ATP + CoA + 2 H2O + NAD+ -> 7-carboxy-gamma-tocotrienol + AMP + 2 H+ + NADH + PPi + propanoyl-CoA in the mitochondria. HMR_6450 (EC 1.1.1.35, 1.3.3.6, 2.3.1.154, 2.3.1.16, 3.1.2.2, 4.2.1.17, 5.1.99.4, 6.2.1.-), encoded by ACAA1 or HSD17B10 or HADHA or ACOX3 or ACOT7 or ACOT8 or ACOT2 or ECHS1 or SLC27A1 or HSD17B4 or HADHB or HADH or SLC27A3 or AASDH or ACOX1 or ACSF2 or SLC27A4 or ACAA2 or ACSF3 or ACOT1 or AMACR.
- 7-carboxy-gamma-tocotrienol + ATP + CoA + 2 H2O + O2 -> 5-carboxy-gamma-chromanol + acetyl-CoA + AMP + H+ + H2O2 + PPi in the mitochondria. HMR_6451 (EC 1.1.1.35, 1.3.1.34, 1.3.3.6, 2.3.1.16, 3.1.2.2, 3.1.2.27, 4.2.1.17, 5.1.99.4, 5.3.3.8, 6.2.1.-), encoded by ACAA1 or HSD17B10 or HADHA or ACOX3 or ACOT7 or ACOT8 or DECR1 or ACOT2 or ECHS1 or SLC27A1 or HSD17B4 or HADHB or HADH or SLC27A3 or AASDH or ACOX1 or ACSF2 or SLC27A4 or ACAA2 or ECI1 or ACSF3 or ACOT1 or ECI2 or AMACR or DECR2.
- 5-carboxy-gamma-chromanol + ATP + CoA + 2 H2O + NAD+ + O2 -> AMP + gamma-carboxyethyl-hydroxychroman + 2 H+ + H2O2 + NADH + PPi + propanoyl-CoA in the mitochondria. HMR_6453 (EC 1.1.1.35, 1.3.3.6, 2.3.1.154, 2.3.1.16, 3.1.2.2, 4.2.1.17, 5.1.99.4, 6.2.1.-), encoded by ACAA1 or HSD17B10 or HADHA or ACOX3 or ACOT7 or ACOT8 or ACOT2 or ECHS1 or SLC27A1 or HSD17B4 or HADHB or HADH or SLC27A3 or AASDH or ACOX1 or ACSF2 or SLC27A4 or ACAA2 or ACSF3 or ACOT1 or AMACR.
- gamma-tocopherol + H+ + NADPH + O2 -> 13-hydroxy-gamma-tocopherol + H2O + NADP+ in the cytosol. HMR_6464 (EC 1.14.13.30), encoded by CYP4F11. PMID 11997390.
- 13-hydroxy-gamma-tocopherol + H+ + 2 NADPH + 2 O2 -> 13-carboxy-gamma-tocopherol + 3 H2O + 2 NADP+ in the cytosol. HMR_6466 (EC 1.14.13.30), encoded by CYP4F11. PMID 11997390.
- 13-carboxy-gamma-tocopherol + ATP + CoA + 2 H2O + NAD+ + O2 -> 11-carboxy-gamma-chromanol + AMP + 2 H+ + H2O2 + NADH + PPi + propanoyl-CoA in the mitochondria. HMR_6470, no gene assigned.
- 11-carboxy-gamma-chromanol + ATP + CoA + 2 H2O + NAD+ + O2 -> 9-carboxy-gamma-chromanol + acetyl-CoA + AMP + 2 H+ + H2O2 + NADH + PPi in the mitochondria. HMR_6471 (EC 1.1.1.35, 1.3.3.6, 2.3.1.154, 2.3.1.16, 3.1.2.2, 4.2.1.17, 5.1.99.4, 6.2.1.-), encoded by ACAA1 or HSD17B10 or HADHA or ACOX3 or ACOT7 or ACOT8 or ACOT2 or ECHS1 or SLC27A1 or HSD17B4 or HADHB or HADH or SLC27A3 or AASDH or ACOX1 or ACSF2 or SLC27A4 or ACAA2 or ACSF3 or ACOT1 or AMACR.
- 9-carboxy-gamma-chromanol + ATP + CoA + 2 H2O + NAD+ + O2 -> 7-carboxy-gamma-chromanol + AMP + 2 H+ + H2O2 + NADH + PPi + propanoyl-CoA in the mitochondria. HMR_6472 (EC 1.1.1.35, 1.3.3.6, 2.3.1.154, 2.3.1.16, 3.1.2.2, 4.2.1.17, 5.1.99.4, 6.2.1.-), encoded by ACAA1 or HSD17B10 or HADHA or ACOX3 or ACOT7 or ACOT8 or ACOT2 or ECHS1 or SLC27A1 or HSD17B4 or HADHB or HADH or SLC27A3 or AASDH or ACOX1 or ACSF2 or SLC27A4 or ACAA2 or ACSF3 or ACOT1 or AMACR.
- 7-carboxy-gamma-chromanol + ATP + CoA + 2 H2O + NAD+ + O2 -> 5-carboxy-gamma-chromanol + acetyl-CoA + AMP + 2 H+ + H2O2 + NADH + PPi in the mitochondria. HMR_6473 (EC 1.1.1.35, 1.3.3.6, 2.3.1.154, 2.3.1.16, 3.1.2.2, 4.2.1.17, 5.1.99.4, 6.2.1.-), encoded by ACAA1 or HSD17B10 or HADHA or ACOX3 or ACOT7 or ACOT8 or ACOT2 or ECHS1 or SLC27A1 or HSD17B4 or HADHB or HADH or SLC27A3 or AASDH or ACOX1 or ACSF2 or SLC27A4 or ACAA2 or ACSF3 or ACOT1 or AMACR.
- alpha-tocopherol + H+ + NADPH + O2 -> 13-hydroxy-alpha-tocopherol + H2O + NADP+ in the cytosol. HMR_6476 (EC 1.14.13.30), encoded by CYP4F11. PMID 11997390.
- 13-hydroxy-alpha-tocopherol + H+ + 2 NADPH + 2 O2 -> 13-carboxy-alpha-tocopherol + 3 H2O + 2 NADP+ in the cytosol. HMR_6478 (EC 1.14.13.30), encoded by CYP4F11. PMID 11997390.
- 13-carboxy-alpha-tocopherol + ATP + CoA + 2 H2O + NAD+ + O2 -> 11-carboxy-alpha-chromanol + AMP + 2 H+ + H2O2 + NADH + PPi + propanoyl-CoA in the mitochondria. HMR_6482, no gene assigned.
- 11-carboxy-alpha-chromanol + ATP + CoA + 2 H2O + NAD+ + O2 -> 9-carboxy-alpha-chromanol + acetyl-CoA + AMP + 2 H+ + H2O2 + NADH + PPi in the mitochondria. HMR_6484 (EC 1.1.1.35, 1.3.3.6, 2.3.1.154, 2.3.1.16, 3.1.2.2, 4.2.1.17, 5.1.99.4, 6.2.1.-), encoded by ACAA1 or HSD17B10 or HADHA or ACOX3 or ACOT7 or ACOT8 or ACOT2 or ECHS1 or SLC27A1 or HSD17B4 or HADHB or HADH or SLC27A3 or AASDH or ACOX1 or ACSF2 or SLC27A4 or ACAA2 or ACSF3 or ACOT1 or AMACR.
- 9-carboxy-alpha-chromanol + ATP + CoA + 2 H2O + NAD+ + O2 -> 7-carboxy-alpha-chromanol + AMP + 2 H+ + H2O2 + NADH + PPi + propanoyl-CoA in the mitochondria. HMR_6486 (EC 1.1.1.35, 1.3.3.6, 2.3.1.154, 2.3.1.16, 3.1.2.2, 4.2.1.17, 5.1.99.4, 6.2.1.-), encoded by ACAA1 or HSD17B10 or HADHA or ACOX3 or ACOT7 or ACOT8 or ACOT2 or ECHS1 or SLC27A1 or HSD17B4 or HADHB or HADH or SLC27A3 or AASDH or ACOX1 or ACSF2 or SLC27A4 or ACAA2 or ACSF3 or ACOT1 or AMACR.
- 7-carboxy-alpha-chromanol + ATP + CoA + 2 H2O + NAD+ + O2 -> 5-carboxy-alpha-chromanol + acetyl-CoA + AMP + 2 H+ + H2O2 + NADH + PPi in the mitochondria. HMR_6488, no gene assigned.
- gamma-CEHC-glucuronide + H2O <-> gamma-carboxyethyl-hydroxychroman + glucuronate + H+ in the cytosol. HMR_6492 (EC 3.2.1.31), encoded by GUSB. PMID 10191290.
- 3-carboxy-alpha-chromanol + UDP-glucuronate -> alpha-CEHC-glucuronide + UDP in the cytosol. HMR_6495 (EC 2.4.1.17), encoded by UGT2B10. PMID 10191290.
- alpha-CEHC-glucuronide + H2O -> 3-carboxy-alpha-chromanol + glucuronate + H+ in the cytosol. HMR_6496 (EC 3.2.1.31), encoded by GUSB. PMID 10191290, 11818531, 11087858, 10690708.

Genes: CYP4F11, ACAA1, HSD17B10, HADHA, ACOX3, ACOT7, ACOT8, ACOT2, ECHS1, SLC27A1, HSD17B4, HADHB, HADH, SLC27A3, AASDH, ACOX1, ACSF2, SLC27A4, ACAA2, ACSF3, ACOT1, AMACR, DECR1, ECI1, ECI2, DECR2, GUSB, UGT2B10